Histidine metabolism - Shigella flexneri 8401 (serotype 5b)
KEGG pathway sfv00340
Organism: Shigella flexneri 8401 (serotype 5b) (Prokaryotes > Bacteria > Enterobacteria > Shigella)
The steps and any description are KEGG's general ones. This genome's genes are matched to them by orthology.
Class: Metabolism > Amino acid metabolism

Histidine biosynthesis, PRPP => histidine (module M00026, complete in this genome)
1) 5-Phospho-alpha-D-ribose 1-diphosphate <=> 1-(5-Phospho-D-ribosyl)-ATP. 1-(5-Phospho-D-ribosyl)-ATP + Diphosphate <=> ATP + 5-Phospho-alpha-D-ribose 1-diphosphate (R01071, EC 2.4.2.17). Catalysed by ATP phosphoribosyltransferase: hisG (SFV_2079).
2) 1-(5-Phospho-D-ribosyl)-ATP => Phosphoribosyl-AMP. 1-(5-Phospho-D-ribosyl)-ATP + H2O <=> Phosphoribosyl-AMP + Diphosphate (R04035, EC 3.6.1.31). Catalysed by phosphoribosyl-AMP cyclohydrolase / phosphoribosyl-ATP pyrophosphohydrolase: hisI (SFV_2086).
3) Phosphoribosyl-AMP => 5-(5-Phospho-D-ribosylaminoformimino)-1-(5-phosphoribosyl)-imidazole-4-carboxamide. Phosphoribosyl-AMP + H2O <=> 5-(5-Phospho-D-ribosylaminoformimino)-1-(5-phosphoribosyl)-imidazole-4-carboxamide (R04037, EC 3.5.4.19). Catalysed by phosphoribosyl-AMP cyclohydrolase / phosphoribosyl-ATP pyrophosphohydrolase: hisI.
4) 5-(5-Phospho-D-ribosylaminoformimino)-1-(5-phosphoribosyl)-imidazole-4-carboxamide <=> N-(5'-Phospho-D-1'-ribulosylformimino)-5-amino-1-(5''-phospho-D-ribosyl)-4-imidazolecarboxamide (R04640, EC 5.3.1.16). Catalysed by phosphoribosylformimino-5-aminoimidazole carboxamide ribotide isomerase: hisA (SFV_2084).
5) N-(5'-Phospho-D-1'-ribulosylformimino)-5-amino-1-(5''-phospho-D-ribosyl)-4-imidazolecarboxamide => D-erythro-1-(Imidazol-4-yl)glycerol 3-phosphate. N-(5'-Phospho-D-1'-ribulosylformimino)-5-amino-1-(5''-phospho-D-ribosyl)-4-imidazolecarboxamide + L-Glutamine <=> D-erythro-1-(Imidazol-4-yl)glycerol 3-phosphate + 1-(5'-Phosphoribosyl)-5-amino-4-imidazolecarboxamide + L-Glutamate (R04558, EC 4.3.2.10). Catalysed by imidazole glycerol-phosphate synthase subunit HisF: hisF (SFV_2085); imidazole glycerol-phosphate synthase subunit HisH: hisH (SFV_2083).
6) D-erythro-1-(Imidazol-4-yl)glycerol 3-phosphate => 3-(Imidazol-4-yl)-2-oxopropyl phosphate. D-erythro-1-(Imidazol-4-yl)glycerol 3-phosphate <=> 3-(Imidazol-4-yl)-2-oxopropyl phosphate + H2O (R03457, EC 4.2.1.19). Catalysed by imidazoleglycerol-phosphate dehydratase / histidinol-phosphatase: hisB (SFV_2082).
7) 3-(Imidazol-4-yl)-2-oxopropyl phosphate <=> L-Histidinol phosphate. L-Histidinol phosphate + 2-Oxoglutarate <=> 3-(Imidazol-4-yl)-2-oxopropyl phosphate + L-Glutamate (R03243, EC 2.6.1.9). Catalysed by histidinol-phosphate aminotransferase: hisC (SFV_2081).
8) L-Histidinol phosphate => L-Histidinol. L-Histidinol phosphate + H2O <=> L-Histidinol + Orthophosphate (R03013, EC 3.1.3.15). Catalysed by imidazoleglycerol-phosphate dehydratase / histidinol-phosphatase: hisB.
9) L-Histidinol => L-Histidinal. L-Histidinol + NAD+ <=> L-Histidinal + NADH + H+ (R03012, EC 1.1.1.23). Catalysed by histidinol dehydrogenase: hisD (SFV_2080).
10) L-Histidinal => L-Histidine. L-Histidinal + H2O + NAD+ <=> L-Histidine + NADH + H+ (R01163, EC 1.1.1.23). Catalysed by histidinol dehydrogenase: hisD.

Further reactions
L-Glutamate + L-Cysteine => gamma-L-Glutamyl-L-cysteine. ATP + L-Glutamate + L-Cysteine <=> ADP + Orthophosphate + gamma-L-Glutamyl-L-cysteine (R00894, EC 6.3.2.2). Catalysed by glutamate---cysteine ligase: gshA (SFV_2816).

Compounds on the reference map, across all species
L-Glutamate; 2-Oxoglutarate; L-Aspartate; 5-Phospho-alpha-D-ribose 1-diphosphate; L-Histidine; Carnosine; Histamine; N-Formimino-L-glutamate; Urocanate; L-Histidinol; N-Formyl-L-aspartate; N-Formyl-L-glutamate; L-Histidinol phosphate; N(pi)-Methyl-L-histidine; beta-Alanyl-N(pi)-methyl-L-histidine; 3-(Imidazol-4-yl)-2-oxopropyl phosphate; L-Histidinal; 1-(5-Phospho-D-ribosyl)-ATP; Phosphoribosyl-AMP; Imidazole-4-acetate; Imidazol-5-yl-pyruvate; N-Formimino-L-aspartate; 4-Imidazolone-5-propanoate; 1-(5-Phosphoribosyl)imidazole-4-acetate; D-erythro-1-(Imidazol-4-yl)glycerol 3-phosphate; 1-(5'-Phosphoribosyl)-5-amino-4-imidazolecarboxamide; 5-(5-Phospho-D-ribosylaminoformimino)-1-(5-phosphoribosyl)-imidazole-4-carboxamide; N-(5'-Phospho-D-1'-ribulosylformimino)-5-amino-1-(5''-phospho-D-ribosyl)-4-imidazolecarboxamide; N-Methylhistamine; Imidazole-4-acetaldehyde; (1-Ribosylimidazole)-4-acetate; 4-Imidazolone-5-acetate; 4-(beta-Acetylaminoethyl)imidazole; Hydantoin-5-propionate; Imidazole lactate; Ergothioneine; Thiourocanic acid; 4-Oxoglutaramate; Hercynine; Methylimidazole acetaldehyde; Methylimidazoleacetic acid; N-Carbamyl-L-glutamate; Isoglutamine; Formylisoglutamine; Dihydrourocanate; S-(Hercyn-2-yl)-L-cysteine S-oxide; gamma-L-Glutamyl-S-(hercyn-2-yl)-L-cysteine S-oxide

Modules complete in this genome
Histidine biosynthesis, PRPP => histidine (M00026)

Related pathways
Pentose phosphate pathway; Purine metabolism; Alanine, aspartate and glutamate metabolism
